A KEGG organism pathway
Organism: Bifidobacterium animalis subsp. lactis AD011 (Prokaryotes > Bacteria > Actinomycetota > Bifidobacterium)
Genes are placed on KEGG's reference pathway by orthology. The organism may not use every step.

## Reactions
- Succinate <=> Fumarate. Quinone + Succinate <=> Hydroquinone + Fumarate (R02164, EC 1.3.5.1). Catalysed by succinate dehydrogenase flavoprotein subunit: sdhA (BLA_0980); succinate dehydrogenase iron-sulfur subunit: BLA_0979.
- Pyruvate => Acetyl-CoA. Acetyl-CoA + Formate <=> CoA + Pyruvate (R00212, EC 2.3.1.54). Catalysed by formate C-acetyltransferase: pflB (BLA_0967).
- Pyruvate => (S)-2-Acetolactate. (S)-2-Acetolactate + CO2 <=> 2 Pyruvate (R00226, EC 2.2.1.6). Catalysed by acetolactate synthase I/II/III large subunit: ilvB (BLA_0264); acetolactate synthase I/III small subunit: ilvN (BLA_0263).
- (R)-Acetoin <=> (R,R)-Butane-2,3-diol. (R,R)-Butane-2,3-diol + NAD+ <=> (R)-Acetoin + NADH + H+ (R02946, EC 1.1.1.4). Catalysed by meso-butanediol dehydrogenase / (S,S)-butanediol dehydrogenase / diacetyl reductase: butA (BLA_1253).
- Diacetyl => (R)-Acetoin. (R)-Acetoin + NAD+ <=> Diacetyl + NADH + H+ (R02855, EC 1.1.1.303). Catalysed by meso-butanediol dehydrogenase / (S,S)-butanediol dehydrogenase / diacetyl reductase: butA.
- Diacetyl => (S)-Acetoin. Diacetyl + NADH + H+ <=> (S)-Acetoin + NAD+ (R09078, EC 1.1.1.304). Catalysed by meso-butanediol dehydrogenase / (S,S)-butanediol dehydrogenase / diacetyl reductase: butA.
- (S)-Acetoin <=> (S,S)-Butane-2,3-diol. (S,S)-Butane-2,3-diol + NAD+ <=> (S)-Acetoin + NADH + H+ (R03707, EC 1.1.1.76). Catalysed by meso-butanediol dehydrogenase / (S,S)-butanediol dehydrogenase / diacetyl reductase: butA.
- Butanal => Butanoyl-CoA. Butanal + CoA + NAD+ <=> Butanoyl-CoA + NADH + H+ (R01172, EC 1.2.1.10). Catalysed by acetaldehyde dehydrogenase / alcohol dehydrogenase: adh (BLA_0358).
- meso-2,3-Butanediol <=> (R)-Acetoin. meso-2,3-Butanediol + NAD+ <=> (R)-Acetoin + NADH + H+ (R10505, EC 1.1.1.-). Catalysed by meso-butanediol dehydrogenase / (S,S)-butanediol dehydrogenase / diacetyl reductase: butA.

## Compounds on the reference map, across all species
Pyruvate; Acetyl-CoA; L-Glutamate; 2-Oxoglutarate; Succinate; Succinyl-CoA; Fumarate; Methanol; Butanoyl-CoA; Acetoacetate; Acetone; Succinate semialdehyde; Butanoic acid; Acetoacetyl-CoA; 4-Aminobutanoate; (S)-3-Hydroxy-3-methylglutaryl-CoA; (R)-Malate; Diacetyl; (R)-Acetoin; Crotonoyl-CoA; 4-Hydroxybutanoic acid; (R)-3-Hydroxybutanoate; (S)-3-Hydroxybutanoyl-CoA; Maleic acid; Butanal; (S)-Acetoin; Propan-2-ol; Vinylacetyl-CoA; Glutaconyl-1-CoA; Butanoylphosphate; 2-Hydroxyglutarate; (R,R)-Butane-2,3-diol; (S,S)-Butane-2,3-diol; 2-Hydroxyglutaryl-CoA; (R)-3-Hydroxybutanoyl-CoA; (R)-3-((R)-3-Hydroxybutanoyloxy)butanoate; (S)-2-Acetolactate; 1-Butanol; Poly-beta-hydroxybutyrate; 3-Butynoate; 3-Butyn-1-al; 3-Butyn-1-ol; 4-Hydroxybutyryl-CoA; Methyl acetate; meso-2,3-Butanediol; Propane; Butane

This pathway is Butanoate metabolism - Bifidobacterium animalis subsp. lactis AD011.
KEGG pathway bla00650
Class: Metabolism > Carbohydrate metabolism

## Related pathways
- Glycolysis / Gluconeogenesis; Citrate cycle (TCA cycle); Alanine, aspartate and glutamate metabolism; Arginine and proline metabolism; Pyruvate metabolism; Vitamin B6 metabolism
